S50_minglc_871_04-11-2021 (andreas-wagner-uzh/community-assembly-2022): Lysine biosynthesis
Organism: an organism or community that the file does not name
9 reactions.
The model file names no subsystems; reactions are grouped by the subsystem or pathway that their identifiers have in BiGG, VMH, KEGG or MetaCyc, so a group may be only a fragment of its pathway.

1. (1R,2S)-1-hydroxybutane-1,2,4-tricarboxylate:NAD+ oxidoreductase
   NAD + Homoisocitrate ⇌ NADH + CO2 + H+ + 2-Oxoadipate  (cytosol)

2. meso-2,6-diaminoheptanedioate:NADP+ oxidoreductase (deaminating)
   H2O + NADP + 26dap-M ⇌ NADPH + NH3 + H+ + L-2-Amino-6-oxopimelate  (cytosol)

3. rxn03012
   L-2-Amino-6-oxopimelate ⇌ H2O + thdp  (cytosol)

4. 2,3,4,5-Tetrahydrodipicolinate:NAD+ oxidoreductase
   NAD + thdp ⇌ NADH + H+ + 23dhdp  (cytosol)

5. N6-(L-1,3-Dicarboxypropyl)-L-lysine:NADP+ oxidoreductase
   H2O + NADP + Saccharopine ⇌ NADPH + L-Glutamate + H+ + Allysine  (cytosol)

6. Acetyl-L,L-diaminopimelate aminotransferase
   L-Glutamate + L-2-Acetamido-6-oxopimelate → 2-Oxoglutarate + N-acetyl-LL-2,6-diaminopimelate  (cytosol)

7. 2-Hydroxybutane-1,2,4-tricarboxylate 2-oxoglutarate-lyase
   H2O + Acetyl-CoA + 2-Oxoglutarate → CoA + Homocitrate  (cytosol)

8. 2-Hydroxybutane-1,2,4-tricarboxylate hydro-lyase
   Homocitrate ⇌ H2O + cis-Homoaconitate  (cytosol)

9. Homoisocitrate hydro-lyase
   Homoisocitrate ⇌ H2O + cis-Homoaconitate  (cytosol)